Phascolarctobacterium succinatutens YIT 12067 (petemeng/metagenomics-best-practices): Drug metabolism
Organism: Phascolarctobacterium succinatutens YIT 12067
4 reactions and 2 genes.
The model file names no subsystems; reactions are grouped by the subsystem or pathway that their identifiers have in BiGG, VMH, KEGG or MetaCyc, so a group may be only a fragment of its pathway.

1. Chloramphenicol Microbiota nitroreduction
   Chloramphenicol + H+ + NADPH <-> H2O + NADP+ + Nitrosochloramphenicol  (cytosol)
   Genes: 626939.3.327.peg

2. Clonazepam Microbiota nitroreduction
   Clonazepam + 3 H+ + 3 NADPH <-> 7-Aminoclonazepam + 2 H2O + 3 NADP+  (cytosol)
   Genes: 626939.3.327.peg

3. Cytidine Deaminase (Gemcitabine)
   Gemcitabine + H2O + H+ -> 2,2-Difluorodeoxyuridine + Ammonium  (cytosol)
   Genes: 626939.3.1466.peg

4. Nitrazepam Microbiota nitroreduction
   3 H+ + 3 NADPH + Nitrazepam, Benzalin, Neozepam <-> 7-Amino Nitrozepam + 2 H2O + 3 NADP+  (cytosol)
   Genes: 626939.3.327.peg